A KEGG organism pathway
Organism: Bifidobacterium animalis RH (Prokaryotes > Bacteria > Actinomycetota > Bifidobacterium)
The steps and any description are KEGG's general ones. This genome's genes are matched to them by orthology.

## Reactions
- L-Leucine <=> 4-Methyl-2-oxopentanoate. L-Leucine + 2-Oxoglutarate <=> 4-Methyl-2-oxopentanoate + L-Glutamate (R01090, EC 2.6.1.42). Catalysed by branched-chain amino acid aminotransferase: EN10_04550.
- Enzyme N6-(dihydrolipoyl)lysine => Enzyme N6-(lipoyl)lysine. Enzyme N6-(dihydrolipoyl)lysine + NAD+ <=> Enzyme N6-(lipoyl)lysine + NADH + H+ (R07618, EC 1.8.1.4). Catalysed by dihydrolipoyl dehydrogenase: EN10_03560.
- Propanoyl-CoA => (S)-Methylmalonyl-CoA. ATP + Propanoyl-CoA + HCO3- <=> ADP + Orthophosphate + (S)-Methylmalonyl-CoA (R01859, EC 6.4.1.3). Catalysed by propionyl-CoA carboxylase beta subunit: EN10_01605; acetyl-CoA/propionyl-CoA/long-chain acyl-CoA carboxylase, biotin carboxylase, biotin carboxyl carrier protein: EN10_00725, EN10_01600.
- L-Valine <=> 3-Methyl-2-oxobutanoic acid. L-Valine + 2-Oxoglutarate <=> 3-Methyl-2-oxobutanoic acid + L-Glutamate (R01214, EC 2.6.1.42). Catalysed by branched-chain amino acid aminotransferase: EN10_04550.
- L-Isoleucine <=> (S)-3-Methyl-2-oxopentanoic acid. L-Isoleucine + 2-Oxoglutarate <=> (S)-3-Methyl-2-oxopentanoic acid + L-Glutamate (R02199, EC 2.6.1.42). Catalysed by branched-chain amino acid aminotransferase: EN10_04550.

This pathway is Valine, leucine and isoleucine degradation - Bifidobacterium animalis RH.
KEGG pathway banm00280
Class: Metabolism > Amino acid metabolism
